Path2Models BMID000000142456: D-Glutamine and D-glutamate metabolism
Organism: Pseudomonas stutzeri (strain DSM 4166 / CMT.9.A)
7 reactions and 12 genes.
The model assigns no subsystems; reactions are grouped by the KEGG pathway of their KEGG reaction, so a group may be only a fragment of its pathway. Arrows are two-way because the pipeline did not curate directions.

reaction | equation | compartment | EC | gene rule | PMID
L-Glutamine amidohydrolase | H2O + L-glutamine zwitterion ⇌ NH4(+) + L-glutamate | intracellular | 1.4.1.13, 1.4.7.1, 3.5.1.2, 3.5.1.38, 4.3.3.6, 6.3.5.4, 6.3.5.5 | PSTAA_0252 or PSTAA_0065 or PSTAA_0067 or PSTAA_0406 or PSTAA_2022 | -
L-glutamate:NAD+ oxidoreductase (deaminating) | H2O + NAD(+) + L-glutamate ⇌ H(+) + NADH(2-) + NH4(+) + 2-oxoglutarate | intracellular | 1.4.1.2, 1.4.1.3, 1.4.1.4 | PSTAA_2502 or PSTAA_0879 or PSTAA_0617 or PSTAA_0618 | -
L-Glutamate:NADP+ oxidoreductase (deaminating) | H2O + NADP(+) + L-glutamate ⇌ H(+) + NH4(+) + 2-oxoglutarate + NADPH | intracellular | 1.4.1.13, 1.4.1.2, 1.4.1.3, 1.4.1.4 | PSTAA_0879 or PSTAA_0617 or PSTAA_0618 or PSTAA_2502 | -
D-Glutamine amidohydrolase | NH4(+) + D-glutamate ⇌ D-glutamine + H2O | intracellular | 3.5.1.2, 3.5.1.35, 3.5.1.38 | PSTAA_0252 | -
glutamate racemase | L-glutamate ⇌ D-glutamate | intracellular | 5.1.1.3 | PSTAA_3345 | -
UDP-N-acetylmuramoyl-L-alanine:D-glutamate ligase(ADP-forming) | H(+) + ADP + phosphate + UDP-N-acetylmuramoyl-L-alanyl-D-glutamate(4-) ⇌ UDP-N-acetylmuramoyl-L-alaninate(3-) + ATP + D-glutamate | intracellular | 6.3.2.9 | PSTAA_1041 | -
UDP-N-acetylmuramate:L-alanine ligase (ADP-forming) | H(+) + UDP-N-acetylmuramoyl-L-alaninate(3-) + ADP + phosphate ⇌ ATP + L-alanine zwitterion + UDP-N-acetyl-alpha-D-muramate | intracellular | 6.3.2.8 | PSTAA_1044 | -